Acarbose and validamycin biosynthesis - Enterobacteriaceae bacterium FGI 57
KEGG pathway ebf00525
Organism: Enterobacteriaceae bacterium FGI 57 (Prokaryotes > Bacteria > Enterobacteria > unclassified Enterobacteriaceae)
Projected from a reference pathway through KEGG orthologs, so not all of it need apply to this organism.
Class: Metabolism > Biosynthesis of other secondary metabolites

## Reactions
  D-Glucose 1-phosphate => dTDP-glucose. dTTP + D-Glucose 1-phosphate <=> Diphosphate + dTDP-glucose (R02328, EC 2.7.7.24). Catalysed by glucose-1-phosphate thymidylyltransferase: D782_4364.
  dTDP-glucose => dTDP-4-oxo-6-deoxy-D-glucose. dTDP-glucose <=> dTDP-4-oxo-6-deoxy-D-glucose + H2O (R06513, EC 4.2.1.46). Catalysed by dTDP-glucose 4,6-dehydratase: D782_4365.

## Compounds on the reference map, across all species
D-Glucose 1-phosphate; dTDP-glucose; dTDP-4-amino-4,6-dideoxy-D-glucose; Acarbose; dTDP-4-oxo-6-deoxy-D-glucose; Validamycin A; 2-epi-5-epi-Valiolone; 2-epi-5-epi-Valiolone 7-phosphate; 5-epi-Valiolone 7-phosphate; 5-epi-Valiolone; 2-Keto-5-epi-valiolone; Valienone; Valienone 7-phosphate; Salbostatin; Cetoniacytone A; Validoxylamine A; alpha-D-Sedoheptulopyranose 7-phosphate; Acarbose 7IV-phosphate; 5-epi-Valiolol 7-phosphate; 1-epi-Valienol 7-phosphate; 1,7-Diphospho-1-epi-valienol; NDP-1-epi-valienol 7-phosphate; dTDP-acarviose-7-phosphate; 1-epi-Valienol 1-phosphate; NDP-1-epi-valienol; Salbostatin 6'-phosphate; Validamine 7-phosphate; Validone 7-phosphate; Validoxylamine A 7'-phosphate; 2-Amino-5-epi-valiolone; 2-Aminovalienone; Cetoniacytone B; Validamycin B; Valienol 1-phosphate; GDP-valienol; Valienol 7-phosphate

## Related pathways
  Pentose phosphate pathway; Amino sugar and nucleotide sugar metabolism
